Cardiolipin Biosynthesis CL(i-12:0/i-16:0/a-17:0/i-12:0)[rac] (SMP0568897)

Organism: Bos taurus
Category: Metabolite Pathway / Metabolic
Propagated by homology from SMP0442444

Reactions among these elements:
1. Dihydroxyacetone phosphate + NADH => Glycerol 3-phosphate + NAD; catalysed by Glycerol-3-phosphate dehydrogenase [NAD(+)], cytoplasmic (GPD1)
2. Isododecanoyl-CoA + Glycerol 3-phosphate => Coenzyme A + LysoPA(i-12:0/0:0); catalysed by Glycerol-3-phosphate acyltransferase
3. LysoPA(i-12:0/0:0) + Isohexadecanoyl-CoA => PA(i-12:0/i-16:0) + Coenzyme A; catalysed by 1-Acyl-sn-glycerol-3-phosphate acyltransferase epsilon
4. Cytidine triphosphate + PA(i-12:0/i-16:0) => Pyrophosphate + CDP-DG(i-12:0/i-16:0); catalysed by Phosphatidate cytidylyltransferase 2
5. CDP-DG(i-12:0/i-16:0) + Glycerol 3-phosphate => PGP(i-12:0/i-16:0) + Cytidine monophosphate; catalysed by CDP-diacylglycerol--glycerol-3-phosphate 3-phosphatidyltransferase, mitochondrial

Proteins:
Glycerol-3-phosphate dehydrogenase [NAD(+)], cytoplasmic (GPD1, Q5EA88); Glycerol-3-phosphate dehydrogenase [NAD(+)], cytoplasmic (GPD1, Q2HJE6); Phosphatidate cytidylyltransferase 2 (CDS2, A0JNC1); CDP-diacylglycerol--glycerol-3-phosphate 3-phosphatidyltransferase, mitochondrial (PGS1, Q2KJ28); Glycerol-3-phosphate acyltransferase; 1-Acyl-sn-glycerol-3-phosphate acyltransferase epsilon; Phosphatidylglycerophosphatase and protein-tyrosine phosphatase 1; Cardiolipin synthase

Genes in the diagram:
GPAM, AGPAT4, PTPMT1, CRLS1

Metabolites:
CDP-DG(a-17:0/i-12:0); CDP-DG(i-12:0/i-16:0); Coenzyme A; Cytidine monophosphate; Cytidine triphosphate; Dihydroxyacetone phosphate; Glycerol 3-phosphate; Hydrogen Ion; Isododecanoyl-CoA; Isohexadecanoyl-CoA; LysoPA(i-12:0/0:0); NAD; NADH; PA(i-12:0/i-16:0); PG(16:0/16:0); PGP(i-12:0/i-16:0); Phosphate; Pyrophosphate; Water

Description:
Cardiolipin (CL) is an important component of the inner mitochondrial membrane where it constitutes about 20% of the total lipid composition. It is essential for the optimal function of numerous enzymes that are involved in mitochondrial energy metabolism (Wikipedia). Cardiolipin biosynthesis occurs mainly in the mitochondria, but there also exists an alternative synthesis route for CDP-diacylglycerol that takes place in the endoplasmic reticulum. This second route may supplement this pathway. All membrane-localized enzymes are coloured dark green in the image. First, dihydroxyacetone phosphate (or glycerone phosphate) from glycolysis is used by the cytosolic enzyme glycerol-3-phosphate dehydrogenase [NAD(+)] to synthesize sn-glycerol 3-phosphate. Second, the mitochondrial outer membrane enzyme glycerol-3-phosphate acyltransferase esterifies an acyl-group to the sn-1 position of sn-glycerol 3-phosphate to form 1-acyl-sn-glycerol 3-phosphate (lysophosphatidic acid or LPA). Third, the enzyme 1-acyl-sn-glycerol-3-phosphate acyltransferase converts LPA into phosphatidic acid (PA or 1,2-diacyl-sn-glycerol 3-phosphate) by esterifying an acyl-group to the sn-2 position of the glycerol backbone. PA is then transferred to the inner mitochondrial membrane to continue cardiolipin synthesis. Fourth, magnesium-dependent phosphatidate cytidylyltransferase catalyzes the conversion of PA into CDP-diacylglycerol. Fifth, CDP-diacylglycerol--glycerol-3-phosphate 3-phosphatidyltransferase synthesizes phosphatidylglycerophosphate (PGP). Sixth, phosphatidylglycerophosphatase and protein-tyrosine phosphatase dephosphorylates PGP to form phosphatidylglycerol (PG). Last, cardiolipin synthase catalyzes the synthesis of cardiolipin by transferring a phosphatidyl group from a second CDP-diacylglycerol to PG. It requires a divalent metal cation cofactor.

References:
PMID 16305752, PMID 16276094, PMID 19393038